Ubiquinone and other terpenoid-quinone biosynthesis in Saccharomyces cerevisiae S288C
Subsystem of The Consensus Genome-Scale Metabolic Model of Yeast (hongzhonglu/digital_cell_course), a genome-scale metabolic model of Saccharomyces cerevisiae S288C. It holds 5 reactions and 3 genes.

- 3-hexaprenyl-4-hydroxybenzoic acid + 0.5 oxygen → 3-hexaprenyl-4,5-dihydroxybenzoic acid in the cytoplasm. 3-hexaprenyl-4,5-dihydroxybenzoate hydroxylase, encoded by YAH1 [YPL252C] or ARH1 [YDR376W]. PMID 15792955.
- 4-hydroxybenzoyl-CoA + H2O → 4-hydroxybenzoate + coenzyme A + H+ in the mitochondrion. 4-hydroxybenzoate formation, no gene assigned. PMID 11583838.
- geranylgeranyl diphosphate + isopentenyl diphosphate → diphosphate + pentaprenyl diphosphate in the cytoplasm. geranylgeranyltranstransferase, no gene assigned. PMID 15792955.
- chorismate → 4-hydroxybenzoate + pyruvate in the cytoplasm. chorismate pyruvate lyase, no gene assigned.
- H+ + NADPH + 2 quinone ⇌ NADP(+) + 2 1,4-benzosemiquinone in the cytoplasm. NADPH2:quinone oxidoreductase (EC 1.6.5.5), encoded by ZTA1 [YBR046C]. added after new annotation (PR #142)

Genes: YAH1, ARH1, ZTA1